Rhodopseudomonas palustris CGA009 (jmcamza/biotech-strains-gems): Cysteine Metabolism
Organism: Rhodopseudomonas palustris CGA009
11 reactions and 25 genes.
The model file names no subsystems; reactions are grouped by the subsystem or pathway that their identifiers have in BiGG, VMH, KEGG or MetaCyc, so a group may be only a fragment of its pathway.

1. Alanyl aminopeptidase (cys-gly) (AMPTASECG), EC 3.4.13.18
   Cys-Gly + H2O → L-Cysteine + Glycine  (cytosol)
   Genes: I8G32_RS15730 [WP_011158606_1] or I8G32_RS18980 [WP_011159224_1] or WP_042441134.1

2. Cysteine Desulfhydrase (CYSDS), EC 4.4.1.8
   L-Cysteine + H2O → Hydrogen sulfide + Ammonium + Pyruvate  (cytosol)
   Genes: metC [WP_011158109_1] or I8G32_RS13495 [WP_011158175_1] or I8G32_RS18360 [WP_011159104_1]

3. Cysteine synthase (CYSS), EC 2.5.1.65
   O-Acetyl-L-serine + Hydrogen sulfide → Acetate + L-Cysteine + H+  (cytosol)
   Genes: cysK [WP_011156125_1] or I8G32_RS13185 [WP_011158118_1] or I8G32_RS21910 [WP_011159786_1]

4. Sulfate adenyltransferase (SADT2), EC 2.7.7.4
   ATP + GTP + H2O + Sulfate → Adenosine 5'-phosphosulfate + GDP + Phosphate + Diphosphate  (cytosol)
   Genes: tuf [WP_011158796_1] or (I8G32_RS11730 [WP_011157838_1] and cysD [WP_041810193_1])

5. Adenylyl-sulfate kinase (ADSK), EC 2.7.1.25
   Adenosine 5'-phosphosulfate + ATP → ADP + H+ + 3'-Phosphoadenylyl sulfate  (cytosol)
   Genes: I8G32_RS17235 [WP_011158897_1]

6. Phosphoadenylyl-sulfate reductase (thioredoxin) (PAPSR), EC 1.8.4.8
   3'-Phosphoadenylyl sulfate + Reduced thioredoxin → 2 H+ + Adenosine 3',5'-bisphosphate + Sulfite + Oxidized thioredoxin  (cytosol)
   Genes: trxA [WP_011155835_1] or trxC [WP_011155941_1] or WP_085977285.1

7. 3',5'-bisphosphate nucleotidase (BPNT), EC 3.1.3.7
   H2O + Adenosine 3',5'-bisphosphate → AMP + Phosphate  (cytosol)
   Genes: I8G32_RS08300 [WP_011157184_1] or surE [WP_011158392_1] or I8G32_RS05895 [WP_042440838_1]

8. Sulfite reductase  NADPH2 (SULR), EC 1.8.1.2
   5 H+ + 3 Nicotinamide adenine dinucleotide phosphate - reduced + Sulfite → 3 H2O + Hydrogen sulfide + 3 Nicotinamide adenine dinucleotide phosphate  (cytosol)
   Genes: I8G32_RS19110 [WP_011159250_1]

9. Phosphoadenylyl-sulfate reductase (glutaredoxin) (PAPSR2), EC 1.8.4.8
   Glutaredoxin (reduced) + 3'-Phosphoadenylyl sulfate → Glutaredoxin (oxidized) + 2 H+ + Adenosine 3',5'-bisphosphate + Sulfite  (cytosol)
   Genes: grxC [WP_011156166_1] or grxD [WP_012495203_1]

10. Serine O-acetyltransferase (SERAT), EC 2.3.1.30
   Acetyl-CoA + L-Serine ⇌ O-Acetyl-L-serine + Coenzyme A  (cytosol)
   Genes: epsC [WP_011156988_1] or WP_085977307.1

11. O-acetyl-L-serine sulfhydrylase (SLCYSS), EC 2.5.1.47
   O-Acetyl-L-serine + Thiosulfate → Acetate + S-Sulfo-L-cysteine  (cytosol)
   Genes: fliI [WP_011157192_1]